One subsystem of AGORA2 Enterococcus durans FB129 CNAB 4, a genome-scale metabolic model of Enterococcus durans FB129 CNAB 4, version 2.01: 158 reactions and 113 genes.

1. Demand for ATP, Cytosolic
   ATP + Water -> ADP + proton + hydrogenphosphate  (cytosol)
   MetaNetX MNXR892

2. DNA replication
   -> DNA replication  (cytosol)
   Genes: HMPREF9307_RS11690 and HMPREF9307_RS04440 and HMPREF9307_RS14875 and HMPREF9307_RS04730 and unknown gene and HMPREF9307_RS04690 and unknown gene and HMPREF9307_RS12190 and (HMPREF9307_RS05230 or HMPREF9307_RS09350) and HMPREF9307_RS11670 and HMPREF9307_RS04625 and HMPREF9307_RS08800 and (HMPREF9307_RS15880 or HMPREF9307_RS11700) and HMPREF9307_RS04695 and HMPREF9307_RS03975 and HMPREF9307_RS09045 and HMPREF9307_RS04445 and HMPREF9307_RS04490 and HMPREF9307_RS11665 and HMPREF9307_RS06135 and HMPREF9307_RS06110 and HMPREF9307_RS11685 and HMPREF9307_RS09050

3. Protein biosynthesis
   -> Protein biosynthesis  (cytosol)
   Genes: HMPREF9307_RS05795 and HMPREF9307_RS10230 and HMPREF9307_RS12030 and HMPREF9307_RS11940 and HMPREF9307_RS07370 and HMPREF9307_RS10235 and HMPREF9307_RS11715 and HMPREF9307_RS06310 and HMPREF9307_RS11960 and HMPREF9307_RS03970 and HMPREF9307_RS12000 and HMPREF9307_RS05985 and unknown gene and HMPREF9307_RS14320 and HMPREF9307_RS11965 and HMPREF9307_RS07590 and HMPREF9307_RS11935 and HMPREF9307_RS09390 and HMPREF9307_RS11590 and HMPREF9307_RS12015 and (HMPREF9307_RS12005 or HMPREF9307_RS12555) and HMPREF9307_RS12055 and HMPREF9307_RS12035 and HMPREF9307_RS09840 and HMPREF9307_RS11950 and HMPREF9307_RS11955 and HMPREF9307_RS13345 and HMPREF9307_RS15130 and HMPREF9307_RS11945 and HMPREF9307_RS11980 and HMPREF9307_RS12130 and HMPREF9307_RS11660 and HMPREF9307_RS12075 and HMPREF9307_RS15320 and HMPREF9307_RS12065 and HMPREF9307_RS07375 and HMPREF9307_RS12770 and HMPREF9307_RS12025 and HMPREF9307_RS11920 and HMPREF9307_RS09865 and HMPREF9307_RS12445 and HMPREF9307_RS10280 and HMPREF9307_RS03485 and HMPREF9307_RS12765 and HMPREF9307_RS12310 and HMPREF9307_RS05265 and HMPREF9307_RS09030 and HMPREF9307_RS15120 and HMPREF9307_RS09410 and HMPREF9307_RS05205 and HMPREF9307_RS06195 and HMPREF9307_RS14735 and HMPREF9307_RS11970 and HMPREF9307_RS11985 and HMPREF9307_RS07585 and HMPREF9307_RS05975 and HMPREF9307_RS03745 and HMPREF9307_RS06745 and HMPREF9307_RS09040 and HMPREF9307_RS10055 and HMPREF9307_RS03750 and HMPREF9307_RS11995 and HMPREF9307_RS07365 and HMPREF9307_RS11695 and HMPREF9307_RS12010 and HMPREF9307_RS11915 and HMPREF9307_RS12060 and HMPREF9307_RS03755 and HMPREF9307_RS14760 and HMPREF9307_RS11975 and HMPREF9307_RS14865 and HMPREF9307_RS11705 and HMPREF9307_RS15325 and HMPREF9307_RS12020 and (HMPREF9307_RS09535 or HMPREF9307_RS07415) and HMPREF9307_RS09035 and HMPREF9307_RS11990

4. RNA transcription
   -> RNA transcription  (cytosol)
   Genes: HMPREF9307_RS07210 and (HMPREF9307_RS15410 or HMPREF9307_RS09755) and HMPREF9307_RS12070 and HMPREF9307_RS04595 and HMPREF9307_RS15405 and HMPREF9307_RS04725 and HMPREF9307_RS12185 and unknown gene and HMPREF9307_RS09340 and HMPREF9307_RS11655 and HMPREF9307_RS09845 and HMPREF9307_RS07205 and unknown gene

Boundary reactions, cytosol, leaves the system: 4-Hydroxy-benzyl alcohol; 5-deoxyribose; Hydroquinone; Sodium; teichuronic acid (GlcA + GalNac, 45 repeating unit).

Boundary reactions, cytosol, both ways: 4,5-dihydroxy-2,3-pentanedione; Produced biomass; Peptidoglycan polymer (n-1 subunits).

Boundary reactions, extracellular space, both ways: 1,2-Diacyl-sn-glycerol (dioctadecanoyl, n-C18:0); 1,5-Diaminopentane; 2-Oxobutanoate; L-dopa; 4-Aminobutanoate; 4-Amino-5-hydroxymethyl-2-methylpyrimidine; 7-Aminoclonazepam; chenodeoxycholate; Acetate; Acetaldehyde; N-acetyl-D-glucosamine; (R)-Acetoin; Adenosine; Adenosylcobalamin; D-alanine; L-alanine; L-alanyl-L-aspartate; L-alanyl-L-glutamine; L-alanyl-L-glutamate; L-alanylglycine; L-alanyl-L-histidine; L-alanyl-L-leucine; L-alanyl-L-threonine; 7-Amino Nitrozepam; L-arabinose; Arabinotriose; Arbutin; L-arginine; Arsenobetaine; Biotin; calcium(2+); Cadmium; cellobiose; L-cysteinylglycine; Chloramphenicol; Choline; Cholate; Choline sulfate; Chloride; Carbon dioxide; Co2+; L-Carnitine; crotonobetaine; Cu2+; Clonazepam; Gemcitabine; 2,2-Difluorodeoxyuridine; glycochenodeoxycholate; 1,4-Dihydroxy-2-naphthoate; Dopamine; 2-deoxy-D-ribose; Ethanol; Fe2+; Fe3+; Ferrichrome; Folate; Formate; D-Fructose; D-Galactose; galactitol; D-Glucosamine; gamma-butyrobetaine; glycocholate; D-glucose; L-glutamine; L-glutamate; Glycine; Glycyl-L-asparagine; Glycyl-L-aspartate; glycine betaine; Glycerol; Gly-Cys; Glycyl-L-glutamine; Glycyl-L-glutamate; Glycylleucine; Glycyl-L-methionine; Glycylphenylalanine; Glycylproline; Glycyl-L-tyrosine; proton; Water; Hg2+; L-histidine; Hypoxanthine; L-isoleucine; potassium; D-lactate; L-lactate; Lactulose; Lactose; L-leucine; L-lysine; Maltose; Maltohexaose; maltotriose; D-Mannose; D-Methionine; L-methionine; L-methionyl-L-alanine; L-methionine-R-sulfoxide; L-Methionine Sulfoxide; magnesium; Mn2+; D-Mannitol; Menaquinone 7; Menaquinone 8; Sodium; Nicotinate; Nitrosochloramphenicol; Ammonium; Nitrite; Nitrazepam, Benzalin, Neozepam; O2; Ornithine; Lead; Protoheme; hydrogenphosphate; (R)-Pantothenate; L-proline; Putrescine; Ubiquinone-8; D-ribose; Riboflavin; Salicin; D-glucitol; D-serine; L-serine; Siroheme; sulfate; Spermidine; Succinate; Sucrose; Taurine; taurocholate; taurochenodeoxycholate; Thiamin; L-threonine; Trehalose; L-tryptophan; Tyramine; L-tyrosine; uracil; L-valine; Xanthine; aldehydo-D-xylose; Zinc.

Genes: HMPREF9307_RS11690, HMPREF9307_RS04440, HMPREF9307_RS14875, HMPREF9307_RS04730, HMPREF9307_RS04690, HMPREF9307_RS12190, HMPREF9307_RS05230, HMPREF9307_RS09350, HMPREF9307_RS11670, HMPREF9307_RS04625, HMPREF9307_RS08800, HMPREF9307_RS15880, HMPREF9307_RS11700, HMPREF9307_RS04695, HMPREF9307_RS03975, HMPREF9307_RS09045, HMPREF9307_RS04445, HMPREF9307_RS04490, HMPREF9307_RS11665, HMPREF9307_RS06135, HMPREF9307_RS06110, HMPREF9307_RS11685, HMPREF9307_RS09050, HMPREF9307_RS05795, HMPREF9307_RS10230, HMPREF9307_RS12030, HMPREF9307_RS11940, HMPREF9307_RS07370, HMPREF9307_RS10235, HMPREF9307_RS11715, HMPREF9307_RS06310, HMPREF9307_RS11960, HMPREF9307_RS03970, HMPREF9307_RS12000, HMPREF9307_RS05985, HMPREF9307_RS14320, HMPREF9307_RS11965, HMPREF9307_RS07590, HMPREF9307_RS11935, HMPREF9307_RS09390, HMPREF9307_RS11590, HMPREF9307_RS12015, HMPREF9307_RS12005, HMPREF9307_RS12555, HMPREF9307_RS12055, HMPREF9307_RS12035, HMPREF9307_RS09840, HMPREF9307_RS11950, HMPREF9307_RS11955, HMPREF9307_RS13345, HMPREF9307_RS15130, HMPREF9307_RS11945, HMPREF9307_RS11980, HMPREF9307_RS12130, HMPREF9307_RS11660, HMPREF9307_RS12075, HMPREF9307_RS15320, HMPREF9307_RS12065, HMPREF9307_RS07375, HMPREF9307_RS12770, HMPREF9307_RS12025, HMPREF9307_RS11920, HMPREF9307_RS09865, HMPREF9307_RS12445, HMPREF9307_RS10280, HMPREF9307_RS03485, HMPREF9307_RS12765, HMPREF9307_RS12310, HMPREF9307_RS05265, HMPREF9307_RS09030, HMPREF9307_RS15120, HMPREF9307_RS09410, HMPREF9307_RS05205, HMPREF9307_RS06195, HMPREF9307_RS14735, HMPREF9307_RS11970, HMPREF9307_RS11985, HMPREF9307_RS07585, HMPREF9307_RS05975, HMPREF9307_RS03745, HMPREF9307_RS06745, HMPREF9307_RS09040, HMPREF9307_RS10055, HMPREF9307_RS03750, HMPREF9307_RS11995, HMPREF9307_RS07365, HMPREF9307_RS11695, HMPREF9307_RS12010, HMPREF9307_RS11915, HMPREF9307_RS12060, HMPREF9307_RS03755, HMPREF9307_RS14760, HMPREF9307_RS11975, HMPREF9307_RS14865, HMPREF9307_RS11705, HMPREF9307_RS15325, HMPREF9307_RS12020, HMPREF9307_RS09535, HMPREF9307_RS07415, HMPREF9307_RS09035, HMPREF9307_RS11990, HMPREF9307_RS07210, HMPREF9307_RS15410, HMPREF9307_RS09755, HMPREF9307_RS12070, HMPREF9307_RS04595, HMPREF9307_RS15405, HMPREF9307_RS04725, HMPREF9307_RS12185, HMPREF9307_RS09340, HMPREF9307_RS11655, HMPREF9307_RS09845, HMPREF9307_RS07205

Subsystem: Exchange/demand reaction